One subsystem of AGORA2 Staphylococcus aureus M0943, a genome-scale metabolic model of Staphylococcus aureus M0943, version 2.01: 9 reactions and 14 genes.

1. Acetyl Coenzyme A C-Acetyltransferase, EC 2.3.1.9
   2 Acetyl-CoA <=> Acetoacetyl-CoA + CoA  (cytosol)
   Genes: (U3Q_RS04915 or U3Q_RS05515 or U3Q_RS06565) or (U3Q_RS06565 or U3Q_RS05515)

2. anthranilate synthase, EC 4.1.3.27
   chorismate + L-glutamine => anthranilate + L-glutamate + H+ + Pyruvate  (cytosol)
   Genes: 1158702.3.1236_1.peg or 1158702.3.1237_2.peg

3. anthranilate phosphoribosyltransferase, EC 2.4.2.18
   anthranilate + 5-Phospho-alpha-D-ribose 1-diphosphate => Diphosphate + N-(5-Phospho-D-ribosyl)anthranilate  (cytosol)
   Genes: 1158702.3.1238_5.peg

4. phosphoribosylanthranilate isomerase, EC 5.3.1.24
   N-(5-Phospho-D-ribosyl)anthranilate <=> 1-(2-Carboxyphenylamino)-1-deoxy-D-ribulose 5-phosphate  (cytosol)
   Genes: 1158702.3.1240_6.peg

5. indole-3-glycerol-phosphate synthase, EC 4.1.1.48
   1-(2-Carboxyphenylamino)-1-deoxy-D-ribulose 5-phosphate + H+ => C-(3-Indolyl)-glycerol 3-phosphate + CO2 + H2O  (cytosol)
   Genes: 1158702.3.1239_9.peg

6. tryptophan synthase (indoleglycerol phosphate), EC 4.2.1.20
   C-(3-Indolyl)-glycerol 3-phosphate + L-serine => Glyceraldehyde 3-phosphate + H2O + L-tryptophan  (cytosol)
   Genes: 1158702.3.1241_11.peg or 1158702.3.1242_10.peg

7. (1S,2R)-1-C-(indol-3-yl)glycerol 3-phosphate, EC 4.2.1.20
   C-(3-Indolyl)-glycerol 3-phosphate <=> Glyceraldehyde 3-phosphate + Indole  (cytosol)
   Genes: U3Q_RS10260 and U3Q_RS10265

8. tryptophan synthase (indole), EC 4.2.1.122, 4.2.1.20
   Indole + L-serine => H2O + L-tryptophan  (cytosol)
   Genes: U3Q_RS10260 and U3Q_RS10265

9. anthranilate synthase 2, EC 4.1.3.27
   chorismate + Ammonium => anthranilate + H2O + H+ + Pyruvate  (cytosol)
   Genes: U3Q_RS10240 and U3Q_RS10235

Subsystem: Tryptophan metabolism